Lactobacillus aviarius strain UMNLAv4 (Tjmoutinho/Lactobacillus), a genome-scale metabolic model of Ligilactobacillus aviarius: subsystems with one or two reactions
The model file names no subsystems; reactions are grouped by the subsystem or pathway that their identifiers have in BiGG, VMH, KEGG or MetaCyc, so a group may be only a fragment of its pathway.

Methane metabolism
- ATP + D-fructose-6-phosphate <=> ADP + H+ + D-fructose-1,6-bisphosphate in the cytosol. ATP:D-fructose-6-phosphate 1-phosphotransferase (EC 2.7.1.11), encoded by 1606__SBML_DOT7SBML_DOT__peg_._1466 or (1606__SBML_DOT7SBML_DOT__peg_._413 or 1606__SBML_DOT7SBML_DOT__peg_._677).
- D-fructose-1,6-bisphosphate <=> Glycerone-phosphate + Glyceraldehyde3-phosphate in the cytosol. D-fructose-1,6-bisphosphate D-glyceraldehyde-3-phosphate-lyase (glycerone-phosphate-forming) (EC 4.1.2.13), encoded by 1606__SBML_DOT7SBML_DOT__peg_._456.

(aminomethyl)phosphonate degradation
- H2O + PPi => 2 Phosphate + H+ in the cytosol. diphosphate phosphohydrolase (EC 3.6.1.1), encoded by 1606__SBML_DOT7SBML_DOT__peg_._253.

Vitamin B6 metabolism
- H2O + NAD + D-Erythrose4-phosphate => NADH + 2 H+ + 4-Phosphoerythronate in the cytosol. D-erythrose 4-phosphate:NAD+ oxidoreductase (EC 1.2.1.72), encoded by 1606__SBML_DOT7SBML_DOT__peg_._420 or 1606__SBML_DOT7SBML_DOT__peg_._671 or 1606__SBML_DOT7SBML_DOT__peg_._845.
- L-Glutamine + Glyceraldehyde3-phosphate + D-Ribulose5-phosphate => 3 H2O + Phosphate + Pyridoxal phosphate + L-Glutamate + H+ in the cytosol. Pyridoxal 5-phosphate synthase, no gene assigned.

beta-Alanine metabolism
- H2O + N-Acetyl-beta-alanine <=> Acetate + beta-Alanine in the cytosol. N-Acetyl-beta-alanine amidohydrolase (EC 3.5.1.21), encoded by 1606__SBML_DOT7SBML_DOT__peg_._41.
- L-Aspartate + H+ => CO2 + beta-Alanine in the cytosol. L-aspartate 1-carboxy-lyase (beta-alanine-forming) (EC 4.1.1.11, 4.1.1.15), encoded by 1606__SBML_DOT7SBML_DOT__peg_._1502 or 1606__SBML_DOT7SBML_DOT__peg_._394.

Phosphonate and phosphinate metabolism
- CTP + Ciliatine <=> PPi + H+ + CMPciliatine in the cytosol. CTP:ethanolamine-phosphate cytidylyltransferase (EC 2.7.7.14), encoded by 1606__SBML_DOT7SBML_DOT__peg_._887.

Taurine and hypotaurine metabolism
- ATP + Acetate <=> ADP + Acetylphosphate in the cytosol. ATP:acetate phosphotransferase (EC 2.7.2.1, 2.7.2.15), encoded by 1606__SBML_DOT7SBML_DOT__peg_._1117 or 1606__SBML_DOT7SBML_DOT__peg_._1456 or 1606__SBML_DOT7SBML_DOT__peg_._641.
- Phosphate + Acetyl-CoA <=> CoA + Acetylphosphate in the cytosol. acetyl-CoA:phosphate acetyltransferase (EC 2.3.1.8), encoded by 1606__SBML_DOT7SBML_DOT__peg_._431.

Inositol phosphate metabolism
- H2O + Inositol 1-phosphate => Phosphate + L-Inositol in the cytosol. 1D-myo-Inositol 1-phosphate phosphohydrolase (EC 3.1.3.25), encoded by 1606__SBML_DOT7SBML_DOT__peg_._355.
- H2O + Inositol 4-phosphate => Phosphate + L-Inositol in the cytosol. 1D-myo-Inositol 4-phosphate phosphohydrolase (EC 3.1.3.25), encoded by 1606__SBML_DOT7SBML_DOT__peg_._355.

pyruvate fermentation to opines
- H2O + NAD + beta-Alanopine <=> NADH + Pyruvate + H+ + beta-Alanine in the cytosol. N-(D-1-carboxyethyl)-beta-alanine:NAD+ oxidoreductase (beta-alanine-forming) (EC 1.5.1.26), encoded by 1606__SBML_DOT7SBML_DOT__peg_._1305.

L-proline biosynthesis II (from arginine)
- H2O + 2 H+ + Citrulline <=> CO2 + NH3 + Ornithine in the cytosol. L-Citrulline N5-carbamoyldihydrolase (EC 3.5.1.20), encoded by 1606__SBML_DOT7SBML_DOT__peg_._397.

poly(ribitol phosphate) wall teichoic acid biosynthesis I (B. subtilis)
- UDP-N-acetyl-D-mannosamine + Undecaprenyl diphospho N-acetyl-glucosamine <=> UDP + N-Acetyl-beta-D-mannosaminyl-1,4-N-acetyl-D- glucosaminyldiphosphoundecaprenol in the cytosol. UDP-N-acetyl-D-mannosamine:N-acetyl-beta-D-glucosaminyldiphosphoundecaprenol beta-1,4-N-acetylmannosaminyltransferase (EC 2.4.1.187), encoded by 1606__SBML_DOT7SBML_DOT__peg_._1026.

fructan biosynthesis
- 2 Sucrose <=> D-Glucose + 1F-beta-D-Fructosylsucrose in the cytosol. sucrose:sucrose 1'-beta-D-fructosyltransferase (EC 2.4.1.99), encoded by 1606__SBML_DOT7SBML_DOT__peg_._1025.

glycerol degradation I
- Glycerol [cytosol] <=> Glycerol [extracellular]. glycerol transport in/out via diffusion reversible, encoded by 1606__SBML_DOT7SBML_DOT__peg_._605.

citrate lyase activation
- ATP + Dephospho-CoA <=> Adenine + 2'-(5''-triphosphoribosyl)-3'-dephospho-CoA in the cytosol. ATP:3'-dephospho-CoA 5-triphosphoribosyltransferase (EC 2.4.2.52, 2.7.8.25), encoded by 1606__SBML_DOT7SBML_DOT__peg_._758.

Lysine degradation
- L-3-Aminobutyryl-CoA <=> NH3 + H+ + Crotonyl-CoA in the cytosol. L-3-Aminobutyryl-CoA ammonia-lyase (EC 4.3.1.14), encoded by 1606__SBML_DOT7SBML_DOT__peg_._1443.
- 2-Oxo-6-aminocaproate => H2O + H+ + delta1-Piperideine-2-carboxylate in the cytosol. 6-Amino-2-oxohexanoate cyclation, no gene assigned.

Clavulanic acid biosynthesis
- L-Arginine + Glyceraldehyde3-phosphate <=> Phosphate + H+ + L-N2-(2-Carboxyethyl)arginine in the cytosol. rxn03762 (EC 2.5.1.66), encoded by 1606__SBML_DOT7SBML_DOT__peg_._768 or 1606__SBML_DOT7SBML_DOT__peg_._85.

Carbon fixation in photosynthetic organisms
- Sedoheptulose 1,7-bisphosphate <=> Glycerone-phosphate + D-Erythrose4-phosphate in the cytosol. Sedoheptulose 1,7-bisphosphate D-glyceraldehyde-3-phosphate-lyase (EC 4.1.2.-, 4.1.2.13), encoded by 1606__SBML_DOT7SBML_DOT__peg_._456.
- Phosphate + D-fructose-6-phosphate => H2O + Acetylphosphate + D-Erythrose4-phosphate in the cytosol. D-fructose-6-phosphate D-erythrose-4-phosphate-lyase (adding phosphate; acetyl-phosphate-forming) (EC 4.1.2.22), encoded by 1606__SBML_DOT7SBML_DOT__peg_._1269 or 1606__SBML_DOT7SBML_DOT__peg_._1270.

Synthesis and degradation of ketone bodies
- H2O + Acetyl-CoA + Acetoacetyl-CoA => CoA + H+ + HMG-CoA in the cytosol. acetyl-CoA:acetoacetyl-CoA C-acetyltransferase (thioester-hydrolysing, carboxymethyl-forming) (EC 2.3.3.10, 4.1.3.5), encoded by 1606__SBML_DOT7SBML_DOT__peg_._330.

Ether lipid metabolism
- CMP + 2 H+ + Plasmenylethanolamine <=> CDPethanolamine + 1-Alkenyl-2-acylglycerol in the cytosol. rxn07261 (EC 2.7.8.1), encoded by 1606__SBML_DOT7SBML_DOT__peg_._381.
- CDPethanolamine + 1-Alkyl-2-acylglycerol <=> CMP + 2 H+ + 1-Alkyl-2-acylglycerophosphoethanolamine in the cytosol. CDPethanolamine:1-alkyl-2-acylglycerol ethanolaminephosphotransferase (EC 2.7.8.1), encoded by 1606__SBML_DOT7SBML_DOT__peg_._381.

Lipoic acid metabolism
- ATP + Lipoate <=> PPi + Lipoyl-AMP in the cytosol. ATP:lipoate adenylyltransferase (EC 2.7.7.63), encoded by 1606__SBML_DOT7SBML_DOT__peg_._956.

succinoglycan biosynthesis
- UDP-galactose + Undecaprenylphosphate <=> UMP + alpha-D-Galactosyl-diphosphoundecaprenol in the cytosol. UDP galactose:undecaprenyl-phosphate galactose phosphotransferase (EC 2.7.8.6), encoded by 1606__SBML_DOT7SBML_DOT__peg_._139 or 1606__SBML_DOT7SBML_DOT__peg_._508.

superpathway of chorismate metabolism
- H2O + GTP => Formate + H+ + 7,8-Dihydroneopterin 3'-triphosphate in the cytosol. GTP 7,8-8,9-dihydrolase (EC 3.5.4.16), encoded by 1606__SBML_DOT7SBML_DOT__peg_._753.
- 1-4-Dihydroxy-2-naphthoate + Farnesylfarnesylgeraniol => CO2 + PPi + 2-Demethylmenaquinol 8 in the cytosol. 1,4-dihydroxy-2-naphthoate octaprenyltransferase (EC 2.5.1.74), no gene assigned.

Chloroalkane and chloroalkene degradation
- NAD + trans-3-Chloro-2-propene-1-ol <=> NADH + H+ + 3-Chloroallyl aldehyde in the cytosol. trans-3-Chloro-2-propene-1-ol:NAD+ oxidoreductase (EC 1.1.1.1), encoded by 1606__SBML_DOT7SBML_DOT__peg_._571 or 1606__SBML_DOT7SBML_DOT__peg_._572.
- NAD + cis-3-Chloro-2-propene-1-ol <=> NADH + H+ + cis-3-Chloroallyl aldehyde in the cytosol. cis-3-Chloro-2-propene-1-ol:NAD+ oxidoreductase (EC 1.1.1.1), encoded by 1606__SBML_DOT7SBML_DOT__peg_._571 or 1606__SBML_DOT7SBML_DOT__peg_._572.

Flavone and flavonol biosynthesis
- S-Adenosyl-L-methionine + Apigenin <=> S-Adenosyl-homocysteine + H+ + Acacetin in the cytosol. S-Adenosyl-L-methionine:5,7,4'-trihydroxyflavone 4'-O-methyltransferase (EC 2.1.1.75), encoded by 1606__SBML_DOT7SBML_DOT__peg_._1188.

Butanoate metabolism
- ACTN <=> (S)-Acetoin in the cytosol. (R)-Acetoin racemase (EC 5.1.2.4), encoded by 1606__SBML_DOT7SBML_DOT__peg_._1271.

rubber biosynthesis
- Isopentenyldiphosphate + Farnesyldiphosphate => PPi + H+ + trans,trans,cis-Geranylgeranyl diphosphate in the cytosol. Farnesyl diphosphate:Isopentenyl diphosphate farnesyl cistransferase (EC 2.5.1.-), encoded by 1606__SBML_DOT7SBML_DOT__peg_._959.

Nitrogen metabolism
- H2O + NADP + Nitrite <=> NADPH + H+ + Nitrate in the cytosol. nitrite:NADP+ oxidoreductase (EC 1.7.1.2, 1.7.1.3), encoded by 1606__SBML_DOT7SBML_DOT__peg_._1080.

sophoraflavanone G biosynthesis
- DMAPP + Leachianone G <=> PPi + H+ + Sophoraflavanone G in the cytosol. dimethylallyl-diphosphate:leachianone-G 2''-dimethylallyltransferase (EC 2.5.1.71), encoded by 1606__SBML_DOT7SBML_DOT__peg_._920.

Naphthalene degradation
- NAD + (2-Naphthyl)methanol <=> NADH + H+ + 2-Naphthaldehyde in the cytosol. (2-naphthyl)methanol:NAD+ oxidoreductase (EC 1.1.1.1), encoded by 1606__SBML_DOT7SBML_DOT__peg_._571 or 1606__SBML_DOT7SBML_DOT__peg_._572.
- NAD + 1-Naphthalenemethanol <=> NADH + H+ + 1-Naphthaldehyde in the cytosol. 1-hydroxymethylnaphthalene:NAD+ oxidoreductase (EC 1.1.1.1), encoded by 1606__SBML_DOT7SBML_DOT__peg_._571 or 1606__SBML_DOT7SBML_DOT__peg_._572.

Fatty Acid Degradation
- NAD + 1-Alcohol <=> NADH + H+ + RCHO in the cytosol. primary_alcohol:NAD+ oxidoreductase (EC 1.1.1.1, 1.1.1.71), encoded by 1606__SBML_DOT7SBML_DOT__peg_._571 or 1606__SBML_DOT7SBML_DOT__peg_._572.
- 2 Acetyl-CoA => CoA + Acetoacetyl-CoA in the cytosol. Acetyl-CoA:acetyl-CoA C-acetyltransferase (EC 2.3.1.9), no gene assigned.

Histidine metabolism
- L-Glutamate + Formamide => H2O + N-Formimino-L-glutamate in the cytosol. N-Formimino-L-glutamate formiminohydrolase (EC 3.5.3.8), encoded by 1606__SBML_DOT7SBML_DOT__peg_._267.
- L-Glutamate + 5-Formiminotetrahydrofolate <=> Tetrahydrofolate + N-Formimino-L-glutamate in the cytosol. 5-Formiminotetrahydrofolate:L-glutamate N-formiminotransferase (EC 2.1.2.5), encoded by 1606__SBML_DOT7SBML_DOT__peg_._928.

heterolactic fermentation
- NAD + 6-Phospho-D-gluconate <=> NADH + CO2 + D-Ribulose5-phosphate in the cytosol. rxn11040 (EC 1.1.1.343, 1.1.1.44), encoded by 1606__SBML_DOT7SBML_DOT__peg_._335.

ATP biosynthesis
- ADP [cytosol] + Phosphate [cytosol] + 4 H+ [extracellular] <=> H2O [cytosol] + ATP [cytosol] + 3 H+ [cytosol]. F(1)-ATPase (EC 3.6.3.14, 7.1.2.2), encoded by 1606__SBML_DOT7SBML_DOT__peg_._762 and 1606__SBML_DOT7SBML_DOT__peg_._763 and 1606__SBML_DOT7SBML_DOT__peg_._764 and 1606__SBML_DOT7SBML_DOT__peg_._765 and 1606__SBML_DOT7SBML_DOT__peg_._766.

D-Alanine metabolism
- L-Alanine <=> D-Alanine in the cytosol. alanine racemase (EC 5.1.1.1), encoded by 1606__SBML_DOT7SBML_DOT__peg_._1390 or 1606__SBML_DOT7SBML_DOT__peg_._388.
- ATP + 2 D-Alanine => ADP + Phosphate + H+ + Ala-Ala in the cytosol. D-AlanineD-Alanine ligase (ADP-forming) (EC 6.3.2.4), no gene assigned.

Citrate cycle (TCA cycle)
- L-Malate <=> H2O + Fumarate in the cytosol. (S)-malate hydro-lyase (fumarate-forming) (EC 4.2.1.2), encoded by 1606__SBML_DOT7SBML_DOT__peg_._1187.

Lipopolysaccharide biosynthesis
- CTP + KDO => PPi + H+ + CMP-KDO in the cytosol. CTP:3-deoxy-D-manno-octulosonate cytidylyltransferase (EC 2.7.7.38), encoded by 1606__SBML_DOT7SBML_DOT__peg_._960.

superpathway of methylglyoxal degradation
- D-Lactate + Ubiquinone-8 => Pyruvate + Ubiquinol-8 in the cytosol. D-lactate dehydrogenase (EC 1.1.-.-, 1.1.2.4, 1.1.5.-), encoded by 1606__SBML_DOT7SBML_DOT__peg_._1098 or 1606__SBML_DOT7SBML_DOT__peg_._307.

lactose degradation II
- H2O + 3-Ketolactose <=> beta-D-Glucose + 3-Keto-beta-D-galactose in the cytosol. 3-Ketolactose galactohydrolase (EC 3.2.1.23), encoded by 1606__SBML_DOT7SBML_DOT__peg_._551.

Carotenoid biosynthesis
- Violaxanthin <=> Neoxanthin in the cytosol. violaxanthin-neoxanthin isomerase (epoxide-opening) (EC 5.3.99.9), encoded by 1606__SBML_DOT7SBML_DOT__peg_._1017 or 1606__SBML_DOT7SBML_DOT__peg_._1072 or 1606__SBML_DOT7SBML_DOT__peg_._446.
- 9'-cis-Neoxanthin <=> 9-cis-Violaxanthin in the cytosol. violaxanthin-neoxanthin isomerase (epoxide-opening) (EC 5.3.99.9), encoded by 1606__SBML_DOT7SBML_DOT__peg_._1017 or 1606__SBML_DOT7SBML_DOT__peg_._1072 or 1606__SBML_DOT7SBML_DOT__peg_._446.

Cyanoamino acid metabolism
- (Z)-Phenylacetaldehyde oxime <=> H2O + Benzyl cyanide in the cytosol. (Z)-phenylacetaldehyde-oxime hydro-lyase (EC 4.99.1.7), encoded by 1606__SBML_DOT7SBML_DOT__peg_._1390.

Metabolism of xenobiotics by cytochrome P450
- NADH + H+ + Chloral hydrate <=> H2O + NAD + Trichloroethanol in the cytosol. Trichloroethanol:NAD+ oxidoreductase (EC 1.1.1.1), encoded by 1606__SBML_DOT7SBML_DOT__peg_._571 or 1606__SBML_DOT7SBML_DOT__peg_._572.

Ascorbate and aldarate metabolism
- Phosphate + H+ + GDP-L-galactose <=> GDP + L-Galactose 1-phosphate in the cytosol. rxn07493 (EC 2.7.7.-, 2.7.7.69), encoded by 1606__SBML_DOT7SBML_DOT__peg_._1308.

Glycosphingolipid biosynthesis - ganglio series
- CMP-N-acetylneuraminate + GM3 <=> CMP + H+ + GD3 in the cytosol. CMP-N-acetylneuraminate:alpha-N-acetylneuraminyl-2,3-beta-D-galactoside alpha-2,8-N-acetylneuraminyltransferase (EC 2.4.99.8), encoded by 1606__SBML_DOT7SBML_DOT__peg_._316.
- H2O + GM1 <=> Galactose + GM2 in the cytosol. D-Galactosyl-N-acetyl-D-galactosaminyl-(N-acetylneuraminyl)-D- galactosyl-D-glucosylceramide galactohydrolase (EC 3.2.1.23), encoded by 1606__SBML_DOT7SBML_DOT__peg_._551.

Benzoate degradation
- H+ + 4-Carboxymuconolactone => CO2 + 3-oxoadipate-enol-lactone in the cytosol. 4-Carboxymuconolactone carboxy-lyase (EC 4.1.1.44), encoded by 1606__SBML_DOT7SBML_DOT__peg_._600.
- H2O + NAD + CO2 + Quinol => NADH + O2 + 2 H+ + 4-Hydroxybenzoate in the cytosol. 4-hydroxybenzoate,NADH:oxygen oxidoreductase (1-hydroxylating, decarboxylating) (EC 1.14.13.64), no gene assigned.

Glycerolipid metabolism
- NAD + Glycerol <=> NADH + H+ + D-Glyceraldehyde in the cytosol. Glycerol:NAD+ oxidoreductase (EC 1.1.1.-, 1.1.1.1, 1.1.1.21), encoded by 1606__SBML_DOT7SBML_DOT__peg_._571 or 1606__SBML_DOT7SBML_DOT__peg_._572.

Drug metabolism - other enzymes
- PRPP + 5-FU <=> PPi + 5-Fluorouridine monophosphate in the cytosol. 5-fluorouridine monophosphate:diphosphate phospho-alpha-D-ribosyl-transferase (EC 2.4.2.10), encoded by 1606__SBML_DOT7SBML_DOT__peg_._270.
- H2O + H+ + 5'-Deoxy-5-fluorocytidine <=> NH3 + Doxifluridine in the cytosol. 5'-deoxy-5-fluorocytidine aminohydrolase (EC 3.5.4.5), encoded by 1606__SBML_DOT7SBML_DOT__peg_._319.

C5-Branched dibasic acid metabolism
- CO2 + 2-Oxobutyrate <=> H+ + Methyloxaloacetate in the cytosol. methyloxaloacetate carboxy-lyase (2-oxobutanoate-forming) (EC 4.1.1.3), encoded by 1606__SBML_DOT7SBML_DOT__peg_._289.

Tyrosine metabolism
- NAD + 3,4-Dihydroxyphenylethyleneglycol <=> NADH + H+ + 3,4-Dihydroxymandelaldehyde in the cytosol. 3,4-Dihydroxyphenylethyleneglycol:NAD+ oxidoreductase (EC 1.1.1.1), encoded by 1606__SBML_DOT7SBML_DOT__peg_._571 or 1606__SBML_DOT7SBML_DOT__peg_._572.

sedoheptulose bisphosphate bypass
- ATP + Sedoheptulose7-phosphate <=> ADP + H+ + Sedoheptulose 1,7-bisphosphate in the cytosol. ATP:Sedoheptulose 7-phosphate 1-phosphotransferase (EC 2.7.1.11), encoded by 1606__SBML_DOT7SBML_DOT__peg_._1466 or (1606__SBML_DOT7SBML_DOT__peg_._413 or 1606__SBML_DOT7SBML_DOT__peg_._677).

pyruvate fermentation to ethanol II
- Pyruvate + H+ <=> CO2 + Acetaldehyde in the cytosol. pyruvate carboxy-lyase (acetaldehyde-forming) (EC 4.1.1.1), encoded by 1606__SBML_DOT7SBML_DOT__peg_._618 or 1606__SBML_DOT7SBML_DOT__peg_._618.

pentose phosphate pathway (oxidative branch) I
- NADP + D-glucose-6-phosphate <=> NADPH + H+ + 6-phospho-D-glucono-1-5-lactone in the cytosol. D-glucose-6-phosphate:NADP+ 1-oxidoreductase (EC 1.1.1.363, 1.1.1.49), encoded by 1606__SBML_DOT7SBML_DOT__peg_._147.

superpathway of pentose and pentitol degradation
- D-Arabinonate <=> H2O + 2-Dehydro-3-deoxy-D-xylonate in the cytosol. D-Arabinonate hydro-lyase (EC 4.2.1.5), encoded by 1606__SBML_DOT7SBML_DOT__peg_._1045.

Valine, leucine and isoleucine degradation
- 2-Oxoglutarate + L-Isoleucine => L-Glutamate + 3MOP in the cytosol. L-Isoleucine:2-oxoglutarate aminotransferase (EC 2.6.1.42), no gene assigned.
- 2-Oxoglutarate + L-Leucine => L-Glutamate + 4MOP in the cytosol. L-Leucine:2-oxoglutarate aminotransferase (EC 2.6.1.42, 2.6.1.6, 2.6.1.67), no gene assigned.

L-isoleucine degradation I
- NAD + CoA + 3MOP => NADH + CO2 + 2-Methylbutyryl-CoA in the cytosol. (S)-3-methyl-2-oxopentanoate:NAD+ 2-oxidoreductase (CoA-methylbutanoylating) (EC 1.2.1.-, 1.2.1.25), no gene assigned.

superpathway of ergosterol biosynthesis I
- NADP + 2 PPi + H+ + Supraene => NADPH + 2 Farnesyldiphosphate in the cytosol. Squalene synthase (EC 2.5.1.21), no gene assigned.

L-leucine degradation I
- NAD + CoA + 4MOP => NADH + CO2 + Isovaleryl-CoA in the cytosol. 4-methyl-2-oxopentanoate:NAD+ oxidoreductase (CoA-mehtylpropanoylating) (EC 1.2.1.25), no gene assigned.

enterobacterial common antigen biosynthesis
- UDP-N-acetylglucosamine + Undecaprenylphosphate => UMP + Undecaprenyl diphospho N-acetyl-glucosamine in the cytosol. UDP-N-acetyl-D-glucosamine:undecaprenyl-phosphate N-acetyl-D-glucosamine phosphotransferase (EC 2.7.8.33), no gene assigned.